Methylglyoxal Metabolism in an organism or community that the file does not name
Subsystem of SRR9205684.asm1 (Gibbons-Lab/2021_microbiome_course_data), a genome-scale metabolic model of an organism or community that the file does not name. It holds 6 reactions and 14 genes.
The model file names no subsystems; reactions are grouped by the subsystem or pathway that their identifiers have in BiGG, VMH, KEGG or MetaCyc, so a group may be only a fragment of its pathway.

1. Methylglyoxal synthase, EC 4.2.3.3
   Dihydroxyacetone phosphate → Methylglyoxal + Phosphate  (cytosol)
   Genes: k141_95_67 (can also be spontaneous)

2. Aldose reductase (methylglyoxal), EC 1.1.1.-
   H+ + Methylglyoxal + Nicotinamide adenine dinucleotide phosphate - reduced → Acetol cytosol + Nicotinamide adenine dinucleotide phosphate  (cytosol)
   Genes: k141_111_29 or k141_131_69 or k141_138_143 or k141_138_145 or k141_138_147 or k141_20_26 or k141_96_67 or k141_97_100

3. D-Lactaldehyde:NAD+ 1-oxidoreductase, EC 1.1.1.78, 1.1.1.79
   H+ + Methylglyoxal + Nicotinamide adenine dinucleotide - reduced → D-Lactaldehyde + Nicotinamide adenine dinucleotide  (cytosol)
   Genes: k141_138_147 or k141_96_55

4. Lacaldehyde reductase (R-propane-1,2-diol forming), EC 1.1.1.77
   H+ + D-Lactaldehyde + Nicotinamide adenine dinucleotide - reduced ⇌ (R)-Propane-1,2-diol + Nicotinamide adenine dinucleotide  (cytosol)
   Genes: k141_138_147 or k141_92_96

5. Lactoylglutathione lyase, EC 4.4.1.5
   Reduced glutathione + Methylglyoxal → (R)-S-Lactoylglutathione  (cytosol)
   Genes: k141_100_35

6. Hydroxyacylglutathione hydrolase, EC 3.1.2.6
   H2O + (R)-S-Lactoylglutathione → Reduced glutathione + H+ + D-Lactate  (cytosol)
   Genes: k141_136_26 or k141_73_32